A KEGG organism pathway
Organism: Arthrobacter sp. 7749 (Prokaryotes > Bacteria > Actinomycetota > Arthrobacter) (part 2 of 7)
The steps and any description are KEGG's general ones. This genome's genes are matched to them by orthology.

Reaction sequence 12
5. New starting compound: CDP <=> dCDP. dCDP + Thioredoxin disulfide + H2O <=> Thioredoxin + CDP (R02024, EC 1.17.4.1). Catalysed by ribonucleoside-diphosphate reductase alpha chain: CGQ24_09240; ribonucleoside-diphosphate reductase beta chain: nrdF.
6. dCDP <=> dCTP. ATP + dCDP <=> ADP + dCTP (R02326, EC 2.7.4.6). Catalysed by nucleoside-diphosphate kinase: CGQ24_09135.
7. New starting compound: UDP <=> dUDP. dUDP + Thioredoxin disulfide + H2O <=> Thioredoxin + UDP (R02018, EC 1.17.4.1). Catalysed by ribonucleoside-diphosphate reductase alpha chain: CGQ24_09240; ribonucleoside-diphosphate reductase beta chain: nrdF.
8. dUDP <=> dUTP. ATP + dUDP <=> ADP + dUTP (R02331, EC 2.7.4.6). Catalysed by nucleoside-diphosphate kinase: CGQ24_09135.

Reaction sequence 13
1. Benzoate <=> (1R,6S)-1,6-Dihydroxycyclohexa-2,4-diene-1-carboxylate. Benzoate + NADH + H+ + Oxygen <=> (1R,6S)-1,6-Dihydroxycyclohexa-2,4-diene-1-carboxylate + NAD+ (R05621, EC 1.14.12.10). Catalysed by benzoate/toluate 1,2-dioxygenase subunit alpha: benA (CGQ24_03395); benzoate/toluate 1,2-dioxygenase subunit beta: benB (CGQ24_03390); benzoate/toluate 1,2-dioxygenase reductase component: CGQ24_03385.
2. (1R,6S)-1,6-Dihydroxycyclohexa-2,4-diene-1-carboxylate <=> Catechol. (1R,6S)-1,6-Dihydroxycyclohexa-2,4-diene-1-carboxylate + NAD+ <=> Catechol + NADH + CO2 + H+ (R00813, EC 1.3.1.25). Catalysed by dihydroxycyclohexadiene carboxylate dehydrogenase: benD (CGQ24_03380).
3. New starting compound: Toluate <=> cis-1,2-Dihydroxy-4-methylcyclohexa-3,5-diene-1-carboxylate. Toluate + Oxygen + NADH + H+ <=> cis-1,2-Dihydroxy-4-methylcyclohexa-3,5-diene-1-carboxylate + NAD+ (R05290, EC 1.14.12.-). Catalysed by benzoate/toluate 1,2-dioxygenase subunit alpha: benA; benzoate/toluate 1,2-dioxygenase subunit beta: benB; benzoate/toluate 1,2-dioxygenase reductase component: CGQ24_03385.
4. cis-1,2-Dihydroxy-4-methylcyclohexa-3,5-diene-1-carboxylate <=> 4-Methylcatechol. cis-1,2-Dihydroxy-4-methylcyclohexa-3,5-diene-1-carboxylate + NAD+ <=> 4-Methylcatechol + CO2 + NADH + H+ (R05292, EC 1.3.1.67). Catalysed by dihydroxycyclohexadiene carboxylate dehydrogenase: benD.
5. New starting compound: o-Toluate <=> 1,2-Dihydroxy-6-methylcyclohexa-3,5-dienecarboxylate. o-Toluate + Oxygen + NADH + H+ <=> 1,2-Dihydroxy-6-methylcyclohexa-3,5-dienecarboxylate + NAD+ (R05428, EC 1.14.12.-). Catalysed by benzoate/toluate 1,2-dioxygenase subunit alpha: benA; benzoate/toluate 1,2-dioxygenase subunit beta: benB; benzoate/toluate 1,2-dioxygenase reductase component: CGQ24_03385.
6. 1,2-Dihydroxy-6-methylcyclohexa-3,5-dienecarboxylate <=> 2,3-Dihydroxytoluene. 1,2-Dihydroxy-6-methylcyclohexa-3,5-dienecarboxylate + NAD+ <=> 2,3-Dihydroxytoluene + NADH + CO2 + H+ (R05314, EC 1.3.1.68). Catalysed by dihydroxycyclohexadiene carboxylate dehydrogenase: benD.
7. New starting compound: m-Methylbenzoate <=> 1,6-Dihydroxy-5-methylcyclohexa-2,4-dienecarboxylate. m-Methylbenzoate + NADH + Oxygen + H+ <=> 1,6-Dihydroxy-5-methylcyclohexa-2,4-dienecarboxylate + NAD+ (R05665, EC 1.14.12.-). Catalysed by benzoate/toluate 1,2-dioxygenase subunit alpha: benA; benzoate/toluate 1,2-dioxygenase subunit beta: benB; benzoate/toluate 1,2-dioxygenase reductase component: CGQ24_03385.
8. 1,6-Dihydroxy-5-methylcyclohexa-2,4-dienecarboxylate <=> 2,3-Dihydroxytoluene. 1,6-Dihydroxy-5-methylcyclohexa-2,4-dienecarboxylate + NAD+ <=> 2,3-Dihydroxytoluene + CO2 + NADH + H+ (R05309, EC 1.3.1.-). Catalysed by dihydroxycyclohexadiene carboxylate dehydrogenase: benD.

Reaction sequence 14
1. L-Glutamyl-tRNA(Glu) <=> (S)-4-Amino-5-oxopentanoate. L-Glutamyl-tRNA(Glu) + NADPH + H+ <=> (S)-4-Amino-5-oxopentanoate + tRNA(Glu) + NADP+ (R04109, EC 1.2.1.70). Catalysed by glutamyl-tRNA reductase: CGQ24_12905.
2. (S)-4-Amino-5-oxopentanoate <=> 5-Aminolevulinate. 5-Aminolevulinate <=> (S)-4-Amino-5-oxopentanoate (R02272, EC 5.4.3.8). Catalysed by glutamate-1-semialdehyde 2,1-aminomutase: hemL (CGQ24_12865).
3. 5-Aminolevulinate <=> Porphobilinogen. 2 5-Aminolevulinate <=> Porphobilinogen + 2 H2O (R00036, EC 4.2.1.24). Catalysed by porphobilinogen synthase: CGQ24_12870.
4. Porphobilinogen <=> Hydroxymethylbilane. 4 Porphobilinogen + H2O <=> Hydroxymethylbilane + 4 Ammonia (R00084, EC 2.5.1.61). Catalysed by hydroxymethylbilane synthase: CGQ24_12880.
5. Hydroxymethylbilane <=> Uroporphyrinogen III. Hydroxymethylbilane <=> Uroporphyrinogen III + H2O (R03165, EC 4.2.1.75). Catalysed by uroporphyrinogen-III synthase: CGQ24_04560; uroporphyrinogen III methyltransferase / synthase: CGQ24_12875.
6. Uroporphyrinogen III <=> Precorrin 2. 2 S-Adenosyl-L-methionine + Uroporphyrinogen III <=> 2 S-Adenosyl-L-homocysteine + Precorrin 2 (R03194, EC 2.1.1.107). Catalysed by uroporphyrin-III C-methyltransferase / precorrin-2 dehydrogenase / sirohydrochlorin ferrochelatase: cobA (CGQ24_09095); uroporphyrin-III C-methyltransferase: cobA (CGQ24_04555); uroporphyrinogen III methyltransferase / synthase: CGQ24_12875.
7. Precorrin 2 <=> Sirohydrochlorin. Precorrin 2 + NAD+ <=> Sirohydrochlorin + NADH + H+ (R03947, EC 1.3.1.76). Catalysed by uroporphyrin-III C-methyltransferase / precorrin-2 dehydrogenase / sirohydrochlorin ferrochelatase: cobA.
8. Sirohydrochlorin <=> Siroheme. Siroheme + 2 H+ <=> Fe2+ + Sirohydrochlorin (R02864, EC 4.99.1.4). Catalysed by uroporphyrin-III C-methyltransferase / precorrin-2 dehydrogenase / sirohydrochlorin ferrochelatase: cobA.

Reaction sequence 15 (genes listed for only part of it)
1. Oxaloacetate + Propanoyl-CoA <=> 2-Methylcitrate. 2-Methylcitrate + CoA <=> Propanoyl-CoA + Oxaloacetate + H2O (R00931, EC 2.3.3.5). Catalysed by 2-methylcitrate synthase: CGQ24_07150.
2. 2-Methylcitrate <=> 2-Methyl-trans-aconitate. Reaction R11263. No gene is listed for this step.
3. 2-Methyl-trans-aconitate <=> (Z)-But-2-ene-1,2,3-tricarboxylate. Reaction R11264. No gene is listed for this step.
  Alternative to steps 2-3: 2-Methylcitrate <=> (Z)-But-2-ene-1,2,3-tricarboxylate. 2-Methylcitrate <=> (Z)-But-2-ene-1,2,3-tricarboxylate + H2O (R04424, EC 4.2.1.79). Catalysed by 2-methylcitrate dehydratase: CGQ24_07160.
4. (Z)-But-2-ene-1,2,3-tricarboxylate <=> (2S,3R)-3-Hydroxybutane-1,2,3-tricarboxylate. (2S,3R)-3-Hydroxybutane-1,2,3-tricarboxylate <=> (Z)-But-2-ene-1,2,3-tricarboxylate + H2O (R04425, EC 4.2.1.99). Catalysed by aconitate hydratase A / 2-methylisocitrate dehydratase: acnA.
5. (2S,3R)-3-Hydroxybutane-1,2,3-tricarboxylate <=> Succinate. (2S,3R)-3-Hydroxybutane-1,2,3-tricarboxylate <=> Pyruvate + Succinate (R00409, EC 4.1.3.30). Catalysed by isocitrate/methylisocitrate lyase: CGQ24_17640; methylisocitrate lyase: prpB (CGQ24_07155).
6. Succinate <=> Fumarate. Reaction R02164 (CGQ24_03675, CGQ24_15525, CGQ24_15530, sdhC, CGQ24_15520), as in step 8 of reaction sequence 1.
7. Fumarate <=> (S)-Malate. Reaction R01082 (CGQ24_05265, aspA), as in step 9 of reaction sequence 1.
8. (S)-Malate <=> Oxaloacetate. Reaction R00342 (CGQ24_05290), as in step 10 of reaction sequence 1. Alternatively: Reaction R00361 (CGQ24_12070), as in step 10 of reaction sequence 1.

Reaction sequence 16
1. Phosphoenolpyruvate + D-Erythrose 4-phosphate <=> 2-Dehydro-3-deoxy-D-arabino-heptonate 7-phosphate. Phosphoenolpyruvate + D-Erythrose 4-phosphate + H2O <=> 2-Dehydro-3-deoxy-D-arabino-heptonate 7-phosphate + Orthophosphate (R01826, EC 2.5.1.54). Catalysed by 3-deoxy-7-phosphoheptulonate synthase: CGQ24_05690, CGQ24_07295.
2. 2-Dehydro-3-deoxy-D-arabino-heptonate 7-phosphate <=> 3-Dehydroquinate. 2-Dehydro-3-deoxy-D-arabino-heptonate 7-phosphate <=> 3-Dehydroquinate + Orthophosphate (R03083, EC 4.2.3.4). Catalysed by 3-dehydroquinate synthase: CGQ24_09730.
3. 3-Dehydroquinate <=> 3-Dehydroshikimate. 3-Dehydroquinate <=> 3-Dehydroshikimate + H2O (R03084, EC 4.2.1.10). Catalysed by 3-dehydroquinate dehydratase II: aroQ (CGQ24_05550).
4. 3-Dehydroshikimate <=> Shikimate. Shikimate + NADP+ <=> 3-Dehydroshikimate + NADPH + H+ (R02413, EC 1.1.1.25). Catalysed by shikimate dehydrogenase: CGQ24_17575.
5. Shikimate <=> Shikimate 3-phosphate. ATP + Shikimate <=> ADP + Shikimate 3-phosphate (R02412, EC 2.7.1.71). Catalysed by shikimate kinase: CGQ24_09725.
6. Shikimate 3-phosphate <=> 5-O-(1-Carboxyvinyl)-3-phosphoshikimate. Phosphoenolpyruvate + Shikimate 3-phosphate <=> Orthophosphate + 5-O-(1-Carboxyvinyl)-3-phosphoshikimate (R03460, EC 2.5.1.19). Catalysed by 3-phosphoshikimate 1-carboxyvinyltransferase: aroA (CGQ24_12710).
7. 5-O-(1-Carboxyvinyl)-3-phosphoshikimate <=> Chorismate. 5-O-(1-Carboxyvinyl)-3-phosphoshikimate <=> Chorismate + Orthophosphate (R01714, EC 4.2.3.5). Catalysed by chorismate synthase: CGQ24_09720.

Reaction sequence 17
1. L-Aspartate <=> Iminoaspartate. L-Aspartate + Oxygen <=> Iminoaspartate + Hydrogen peroxide (R00481, EC 1.4.3.16). Catalysed by L-aspartate oxidase: nadB (CGQ24_12220). Alternatively: L-Aspartate + NAD+ <=> Iminoaspartate + NADH + H+ (R07410, EC 1.4.1.21). Catalysed by aspartate dehydrogenase: CGQ24_08975. Alternatively: L-Aspartate + NADP+ <=> Iminoaspartate + NADPH + H+ (R07407, EC 1.4.1.21). Catalysed by aspartate dehydrogenase: CGQ24_08975.
2. Iminoaspartate <=> Quinolinate. Quinolinate + 2 H2O + Orthophosphate <=> Iminoaspartate + Glycerone phosphate (R04292, EC 2.5.1.72). Catalysed by quinolinate synthase: CGQ24_12225.
3. Quinolinate <=> Nicotinate D-ribonucleotide. Nicotinate D-ribonucleotide + Diphosphate + CO2 <=> Quinolinate + 5-Phospho-alpha-D-ribose 1-diphosphate (R03348, EC 2.4.2.19). Catalysed by nicotinate-nucleotide pyrophosphorylase (carboxylating): CGQ24_12215.
4. Nicotinate D-ribonucleotide <=> Deamino-NAD+. ATP + Nicotinate D-ribonucleotide <=> Diphosphate + Deamino-NAD+ (R03005, EC 2.7.7.18). Catalysed by nicotinate-nucleotide adenylyltransferase: CGQ24_09185.
5. Deamino-NAD+ <=> NAD+. ATP + Deamino-NAD+ + Ammonia <=> AMP + Diphosphate + NAD+ (R00189, EC 6.3.1.5). Catalysed by NAD+ synthase: CGQ24_18230.

Reaction sequence 18 (genes listed for only part of it)
1. trans-Cinnamate <=> cis-3-(3-Carboxyethenyl)-3,5-cyclohexadiene-1,2-diol. trans-Cinnamate + Oxygen + NADH + H+ <=> cis-3-(3-Carboxyethenyl)-3,5-cyclohexadiene-1,2-diol + NAD+ (R06783, EC 1.14.12.19). Catalysed by 3-phenylpropionate/trans-cinnamate dioxygenase ferredoxin reductase component: CGQ24_03880, CGQ24_15595; 3-phenylpropionate/trans-cinnamate dioxygenase ferredoxin component: CGQ24_03785.
2. cis-3-(3-Carboxyethenyl)-3,5-cyclohexadiene-1,2-diol <=> trans-2,3-Dihydroxycinnamate. Reaction R06785. No gene is listed for this step.
3. From the substrate of step 1: trans-Cinnamate <=> trans-3-Hydroxycinnamate. Reaction R06781. No gene is listed for this step.
4. trans-3-Hydroxycinnamate <=> trans-2,3-Dihydroxycinnamate. trans-3-Hydroxycinnamate + Oxygen + NADH + H+ <=> trans-2,3-Dihydroxycinnamate + H2O + NAD+ (R06787, EC 1.14.13.127). Catalysed by 3-(3-hydroxy-phenyl)propionate hydroxylase: CGQ24_01995, CGQ24_02700, CGQ24_03815.
5. trans-2,3-Dihydroxycinnamate <=> 2-Hydroxy-6-ketononatrienedioate. trans-2,3-Dihydroxycinnamate + Oxygen <=> 2-Hydroxy-6-ketononatrienedioate (R06788, EC 1.13.11.16). Catalysed by 2,3-dihydroxyphenylpropionate 1,2-dioxygenase: mhpB (CGQ24_01970), mhpB (CGQ24_03850).
6. 2-Hydroxy-6-ketononatrienedioate <=> 2-Hydroxy-2,4-pentadienoate. 2-Hydroxy-6-ketononatrienedioate + H2O <=> 2-Hydroxy-2,4-pentadienoate + Fumarate (R06789, EC 3.7.1.14). Catalysed by 2-hydroxy-6-oxonona-2,4-dienedioate hydrolase: CGQ24_01975.
7. 2-Hydroxy-2,4-pentadienoate <=> 4-Hydroxy-2-oxopentanoate. Reaction R02601 (CGQ24_01980, CGQ24_03845), as in step 5 of reaction sequence 11.
8. 4-Hydroxy-2-oxopentanoate <=> Acetaldehyde. Reaction R00750 (dmpG), as in step 6 of reaction sequence 11.
9. Acetaldehyde <=> Acetyl-CoA. Reaction R00228 (CGQ24_03840), as in step 7 of reaction sequence 11.

Reaction sequence 19
1. D-Fructose 6-phosphate <=> D-Glucosamine 6-phosphate. L-Glutamine + D-Fructose 6-phosphate <=> L-Glutamate + D-Glucosamine 6-phosphate (R00768, EC 2.6.1.16). Catalysed by glutamine---fructose-6-phosphate transaminase (isomerizing): glmS (CGQ24_06795).
2. D-Glucosamine 6-phosphate <=> alpha-D-Glucosamine 1-phosphate. alpha-D-Glucosamine 1-phosphate <=> D-Glucosamine 6-phosphate (R02060, EC 5.4.2.10). Catalysed by phosphoglucosamine mutase: CGQ24_06770.
3. alpha-D-Glucosamine 1-phosphate <=> N-Acetyl-alpha-D-glucosamine 1-phosphate. Acetyl-CoA + alpha-D-Glucosamine 1-phosphate <=> CoA + N-Acetyl-alpha-D-glucosamine 1-phosphate (R05332, EC 2.3.1.157). Catalysed by bifunctional UDP-N-acetylglucosamine pyrophosphorylase / glucosamine-1-phosphate N-acetyltransferase: glmU (CGQ24_15085).
4. N-Acetyl-alpha-D-glucosamine 1-phosphate <=> UDP-N-acetyl-alpha-D-glucosamine. UTP + N-Acetyl-alpha-D-glucosamine 1-phosphate <=> Diphosphate + UDP-N-acetyl-alpha-D-glucosamine (R00416, EC 2.7.7.23). Catalysed by bifunctional UDP-N-acetylglucosamine pyrophosphorylase / glucosamine-1-phosphate N-acetyltransferase: glmU.
5. UDP-N-acetyl-alpha-D-glucosamine <=> UDP-N-acetyl-3-(1-carboxyvinyl)-D-glucosamine. Phosphoenolpyruvate + UDP-N-acetyl-alpha-D-glucosamine <=> UDP-N-acetyl-3-(1-carboxyvinyl)-D-glucosamine + Orthophosphate (R00660, EC 2.5.1.7). Catalysed by UDP-N-acetylglucosamine 1-carboxyvinyltransferase: murA (CGQ24_11780).
6. UDP-N-acetyl-3-(1-carboxyvinyl)-D-glucosamine <=> UDP-N-acetylmuramate. UDP-N-acetylmuramate + NAD+ <=> UDP-N-acetyl-3-(1-carboxyvinyl)-D-glucosamine + NADH + H+ (R03191, EC 1.3.1.98). Catalysed by UDP-N-acetylmuramate dehydrogenase: CGQ24_06380. Alternatively: UDP-N-acetylmuramate + NADP+ <=> UDP-N-acetyl-3-(1-carboxyvinyl)-D-glucosamine + NADPH + H+ (R03192, EC 1.3.1.98). Catalysed by UDP-N-acetylmuramate dehydrogenase: CGQ24_06380.

Reaction sequence 20
1. L-Glutamate <=> N-Acetyl-L-glutamate. Acetyl-CoA + L-Glutamate <=> CoA + N-Acetyl-L-glutamate (R00259, EC 2.3.1.1). Catalysed by amino-acid N-acetyltransferase: CGQ24_18560; glutamate N-acetyltransferase / amino-acid N-acetyltransferase: CGQ24_13345; N-acetylglutamate synthase: CGQ24_08605.
2. N-Acetyl-L-glutamate <=> N-Acetyl-L-glutamate 5-phosphate. ATP + N-Acetyl-L-glutamate <=> ADP + N-Acetyl-L-glutamate 5-phosphate (R02649, EC 2.7.2.8). Catalysed by acetylglutamate kinase: argB (CGQ24_13340).
3. N-Acetyl-L-glutamate 5-phosphate <=> N-Acetyl-L-glutamate 5-semialdehyde. N-Acetyl-L-glutamate 5-semialdehyde + Orthophosphate + NADP+ <=> N-Acetyl-L-glutamate 5-phosphate + NADPH + H+ (R03443, EC 1.2.1.38). Catalysed by N-acetyl-gamma-glutamyl-phosphate reductase: CGQ24_13350.
4. N-Acetyl-L-glutamate 5-semialdehyde <=> N-Acetylornithine. N-Acetylornithine + 2-Oxoglutarate <=> N-Acetyl-L-glutamate 5-semialdehyde + L-Glutamate (R02283, EC 2.6.1.11). Catalysed by acetylornithine/N-succinyldiaminopimelate aminotransferase: argD.
5. N-Acetylornithine <=> L-Ornithine. N-Acetylornithine + H2O <=> Acetate + L-Ornithine (R00669, EC 3.5.1.16). Catalysed by acetylornithine deacetylase: argE (CGQ24_11240). Alternatively: N-Acetylornithine + L-Glutamate <=> L-Ornithine + N-Acetyl-L-glutamate (R02282, EC 2.3.1.35). Catalysed by glutamate N-acetyltransferase / amino-acid N-acetyltransferase: CGQ24_13345.

Reaction sequence 21
1. Acetyl-CoA + Oxaloacetate <=> Citrate. Reaction R00351 (CGQ24_13060, CGQ24_07150), as in step 1 of reaction sequence 1.
2. Citrate <=> cis-Aconitate. Reaction R01325 (acnA), as in step 2 of reaction sequence 1.
3. cis-Aconitate <=> Isocitrate. Reaction R01900 (acnA), as in step 2 of reaction sequence 1.
4. Isocitrate <=> Glyoxylate. Isocitrate <=> Succinate + Glyoxylate (R00479, EC 4.1.3.1). Catalysed by isocitrate/methylisocitrate lyase: CGQ24_17640.
5. Acetyl-CoA + Glyoxylate <=> (S)-Malate. (S)-Malate + CoA <=> Acetyl-CoA + H2O + Glyoxylate (R00472, EC 2.3.3.9). Catalysed by malate synthase: CGQ24_00995, CGQ24_17645.
6. (S)-Malate <=> Oxaloacetate. Reaction R00342 (CGQ24_05290), as in step 10 of reaction sequence 1.

Reaction sequence 22
1. L-Aspartate <=> 4-Phospho-L-aspartate. Reaction R00480 (CGQ24_17780), as in step 1 of reaction sequence 8.
2. 4-Phospho-L-aspartate <=> L-Aspartate 4-semialdehyde. Reaction R02291 (asd), as in step 2 of reaction sequence 8.
3. L-Aspartate 4-semialdehyde <=> L-Homoserine. L-Homoserine + NAD+ <=> L-Aspartate 4-semialdehyde + NADH + H+ (R01773, EC 1.1.1.3). Catalysed by homoserine dehydrogenase: CGQ24_12570. Alternatively: L-Homoserine + NADP+ <=> L-Aspartate 4-semialdehyde + NADPH + H+ (R01775, EC 1.1.1.3). Catalysed by homoserine dehydrogenase: CGQ24_12570.
4. L-Homoserine <=> O-Phospho-L-homoserine. ATP + L-Homoserine <=> ADP + O-Phospho-L-homoserine (R01771, EC 2.7.1.39). Catalysed by homoserine kinase: CGQ24_12560.
5. O-Phospho-L-homoserine <=> L-Threonine. O-Phospho-L-homoserine + H2O <=> L-Threonine + Orthophosphate (R01466, EC 4.2.3.1). Catalysed by threonine synthase: CGQ24_12565.

Reaction sequence 23
1. UDP <=> dUDP. Reaction R02018 (CGQ24_09240, nrdF), as in step 7 of reaction sequence 12.
2. dUDP <=> dUTP. Reaction R02331 (CGQ24_09135), as in step 8 of reaction sequence 12.
3. dUTP <=> dUMP. dUTP + H2O <=> dUMP + Diphosphate (R02100, EC 3.6.1.23). Catalysed by dUTP diphosphatase: CGQ24_08060.
4. dUMP <=> dTMP. dUMP + 5,10-Methylenetetrahydrofolate <=> Dihydrofolate + dTMP (R02101, EC 2.1.1.45). Catalysed by thymidylate synthase: CGQ24_06410.
5. dTMP <=> dTDP. ATP + dTMP <=> ADP + dTDP (R02094, EC 2.7.4.9). Catalysed by dTMP kinase: CGQ24_16975, CGQ24_17635.
6. dTDP <=> dTTP. ATP + dTDP <=> ADP + dTTP (R02093, EC 2.7.4.6). Catalysed by nucleoside-diphosphate kinase: CGQ24_09135.

Reaction sequence 24
1. Betaine <=> N,N-Dimethylglycine. Betaine + NADH + H+ + Oxygen <=> N,N-Dimethylglycine + NAD+ + Formaldehyde + H2O (R13016, EC 1.14.13.251). Catalysed by glycine betaine monooxygenase A: CGQ24_17750; glycine betaine monooxygenase B: CGQ24_17755.
2. N,N-Dimethylglycine <=> Sarcosine. N,N-Dimethylglycine + Tetrahydrofolate + Oxygen <=> Sarcosine + 5,10-Methylenetetrahydrofolate + Hydrogen peroxide (R01564, EC 1.5.3.10). Catalysed by dimethylglycine oxidase: CGQ24_17730.
3. Sarcosine <=> Glycine. Sarcosine + H2O + Oxygen <=> Glycine + Formaldehyde + Hydrogen peroxide (R00610, EC 1.5.3.1). Catalysed by sarcosine oxidase: CGQ24_01620, CGQ24_02040; sarcosine oxidase, subunit alpha: CGQ24_16460; sarcosine oxidase, subunit beta: CGQ24_16450; sarcosine oxidase, subunit delta: CGQ24_16455; sarcosine oxidase, subunit gamma: CGQ24_16465. Alternatively: Sarcosine + Tetrahydrofolate + Oxygen <=> Glycine + 5,10-Methylenetetrahydrofolate + Hydrogen peroxide (R12967, EC 1.5.3.24). Catalysed by sarcosine oxidase, subunit alpha: CGQ24_16460; sarcosine oxidase, subunit beta: CGQ24_16450; sarcosine oxidase, subunit delta: CGQ24_16455; sarcosine oxidase, subunit gamma: CGQ24_16465.
4. Glycine <=> L-Serine. 5,10-Methylenetetrahydrofolate + Glycine + H2O <=> Tetrahydrofolate + L-Serine (R00945, EC 2.1.2.1). Catalysed by glycine hydroxymethyltransferase: CGQ24_04940, CGQ24_15655, CGQ24_16445.
5. L-Serine <=> Pyruvate. L-Serine <=> Pyruvate + Ammonia (R00220, EC 4.3.1.17, 4.3.1.19). Catalysed by L-serine dehydratase: CGQ24_04945; threonine dehydratase: CGQ24_15390.

Reaction sequence 25 (genes listed for only part of it)
1. AMP <=> IMP. Reaction R00181. No gene is listed for this step.
2. IMP <=> Inosine. IMP + H2O <=> Inosine + Orthophosphate (R01126, EC 3.1.3.5). Catalysed by 5'-nucleotidase: CGQ24_18080.
3. From the substrate of step 1: AMP <=> Adenosine. AMP + H2O <=> Adenosine + Orthophosphate (R00183, EC 3.1.3.5). Catalysed by 5'-nucleotidase: CGQ24_18080.
4. Adenosine <=> Inosine. Adenosine + H2O <=> Inosine + Ammonia (R01560, EC 3.5.4.4). Catalysed by adenosine deaminase: CGQ24_15450; purine-nucleoside/S-methyl-5'-thioadenosine phosphorylase / adenosine deaminase: CGQ24_07825.
5. Inosine <=> Hypoxanthine. Inosine + Orthophosphate <=> Hypoxanthine + alpha-D-Ribose 1-phosphate (R01863, EC 2.4.2.1). Catalysed by purine-nucleoside phosphorylase: CGQ24_15015; purine-nucleoside/S-methyl-5'-thioadenosine phosphorylase / adenosine deaminase: CGQ24_07825.
6. Hypoxanthine <=> Xanthine. Hypoxanthine + NAD+ + H2O <=> Xanthine + NADH + H+ (R01768, EC 1.17.1.4). Catalysed by xanthine dehydrogenase small subunit: CGQ24_16270; xanthine dehydrogenase large subunit: xdhB (CGQ24_16265).
7. Xanthine <=> Urate. Xanthine + NAD+ + H2O <=> Urate + NADH + H+ (R02103, EC 1.17.1.4). Catalysed by xanthine dehydrogenase small subunit: CGQ24_16270; xanthine dehydrogenase large subunit: xdhB.

Reaction sequence 26
1. IMP <=> Xanthosine 5'-phosphate. IMP + NAD+ + H2O <=> Xanthosine 5'-phosphate + NADH + H+ (R01130, EC 1.1.1.205). Catalysed by IMP dehydrogenase: CGQ24_06870, CGQ24_06900.
2. Xanthosine 5'-phosphate <=> GMP. ATP + Xanthosine 5'-phosphate + Ammonia <=> AMP + Diphosphate + GMP (R01230, EC 6.3.5.2). Catalysed by GMP synthase (glutamine-hydrolysing): CGQ24_13255, CGQ24_17310. Alternatively: ATP + Xanthosine 5'-phosphate + L-Glutamine + H2O <=> AMP + Diphosphate + GMP + L-Glutamate (R01231, EC 6.3.5.2). Catalysed by GMP synthase (glutamine-hydrolysing): CGQ24_13255, CGQ24_17310.
3. GMP <=> GDP. ATP + GMP <=> ADP + GDP (R00332, EC 2.7.4.8). Catalysed by guanylate kinase: CGQ24_09800.
4. GDP <=> GTP. ATP + GDP <=> ADP + GTP (R00330, EC 2.7.4.6). Catalysed by nucleoside-diphosphate kinase: CGQ24_09135.

Reaction sequence 27
1. UMP <=> UDP. ATP + UMP <=> ADP + UDP (R00158, EC 2.7.4.22). Catalysed by uridylate kinase: CGQ24_14400.
2. UDP <=> UTP. ATP + UDP <=> ADP + UTP (R00156, EC 2.7.4.6). Catalysed by nucleoside-diphosphate kinase: CGQ24_09135.
3. UTP <=> CTP. ATP + UTP + Ammonia <=> ADP + Orthophosphate + CTP (R00571, EC 6.3.4.2). Catalysed by CTP synthase: CGQ24_07095. Alternatively: ATP + UTP + L-Glutamine + H2O <=> ADP + Orthophosphate + CTP + L-Glutamate (R00573, EC 6.3.4.2). Catalysed by CTP synthase: CGQ24_07095.
4. CTP <=> CDP. ATP + CDP <=> ADP + CTP (R00570, EC 2.7.4.6). Catalysed by nucleoside-diphosphate kinase: CGQ24_09135.

Reaction sequence 28
1. Pantothenate <=> D-4'-Phosphopantothenate. ATP + Pantothenate <=> ADP + D-4'-Phosphopantothenate (R03018, EC 2.7.1.33). Catalysed by type I pantothenate kinase: CGQ24_06800.
2. D-4'-Phosphopantothenate <=> (R)-4'-Phosphopantothenoyl-L-cysteine. CTP + D-4'-Phosphopantothenate + L-Cysteine <=> CMP + Diphosphate + (R)-4'-Phosphopantothenoyl-L-cysteine (R04231, EC 6.3.2.5). Catalysed by phosphopantothenoylcysteine decarboxylase / phosphopantothenate---cysteine ligase: coaBC (CGQ24_09810).
3. (R)-4'-Phosphopantothenoyl-L-cysteine <=> Pantetheine 4'-phosphate. (R)-4'-Phosphopantothenoyl-L-cysteine <=> Pantetheine 4'-phosphate + CO2 (R03269, EC 4.1.1.36). Catalysed by phosphopantothenoylcysteine decarboxylase / phosphopantothenate---cysteine ligase: coaBC.
4. Pantetheine 4'-phosphate <=> Dephospho-CoA. ATP + Pantetheine 4'-phosphate <=> Diphosphate + Dephospho-CoA (R03035, EC 2.7.7.3). Catalysed by pantetheine-phosphate adenylyltransferase: CGQ24_11725.
5. Dephospho-CoA <=> CoA. ATP + Dephospho-CoA <=> ADP + CoA (R00130, EC 2.7.1.24). Catalysed by dephospho-CoA kinase: CGQ24_08790.

Reaction sequence 29
1. Pimeloyl-[acyl-carrier protein] <=> 8-Amino-7-oxononanoate. Pimeloyl-[acyl-carrier protein] + L-Alanine <=> 8-Amino-7-oxononanoate + Acyl-carrier protein + CO2 (R10124, EC 2.3.1.47). Catalysed by 8-amino-7-oxononanoate synthase: CGQ24_03800.
2. New starting compound: Pimeloyl-CoA <=> 8-Amino-7-oxononanoate. Pimeloyl-CoA + L-Alanine <=> 8-Amino-7-oxononanoate + CoA + CO2 (R03210, EC 2.3.1.47). Catalysed by 8-amino-7-oxononanoate synthase: CGQ24_03800.
3. 8-Amino-7-oxononanoate <=> 7,8-Diaminononanoate. S-Adenosyl-L-methionine + 8-Amino-7-oxononanoate <=> S-Adenosyl-4-methylthio-2-oxobutanoate + 7,8-Diaminononanoate (R03231, EC 2.6.1.62). Catalysed by adenosylmethionine---8-amino-7-oxononanoate aminotransferase: bioA (CGQ24_03795).
4. 7,8-Diaminononanoate <=> Dethiobiotin. ATP + 7,8-Diaminononanoate + CO2 <=> ADP + Orthophosphate + Dethiobiotin (R03182, EC 6.3.3.3). Catalysed by dethiobiotin synthetase: bioD (CGQ24_03810).
5. Dethiobiotin <=> Biotin. Dethiobiotin + Sulfur donor + 2 S-Adenosyl-L-methionine + 2 e- + 2 H+ <=> Biotin + 2 L-Methionine + 2 5'-Deoxyadenosine (R01078, EC 2.8.1.6). Catalysed by biotin synthase: CGQ24_03790.

Reaction sequence 30
1. IMP <=> N6-(1,2-Dicarboxyethyl)-AMP. GTP + IMP + L-Aspartate <=> GDP + Orthophosphate + N6-(1,2-Dicarboxyethyl)-AMP (R01135, EC 6.3.4.4). Catalysed by adenylosuccinate synthase: CGQ24_18010.
2. N6-(1,2-Dicarboxyethyl)-AMP <=> AMP. N6-(1,2-Dicarboxyethyl)-AMP <=> Fumarate + AMP (R01083, EC 4.3.2.2). Catalysed by adenylosuccinate lyase: CGQ24_03275.
3. AMP <=> ADP. ATP + AMP <=> 2 ADP (R00127, EC 2.7.4.3). Catalysed by adenylate kinase: CGQ24_06710.
4. ADP <=> ATP. ATP + NDP <=> ADP + Nucleoside triphosphate (R00331, EC 2.7.4.6). Catalysed by nucleoside-diphosphate kinase: CGQ24_09135.

Reaction sequence 31
1. Tetrahydrofolate <=> 5,10-Methylenetetrahydrofolate. Reaction R00945 (CGQ24_04940, CGQ24_15655, CGQ24_16445), as in step 4 of reaction sequence 24.
2. 5,10-Methylenetetrahydrofolate <=> 5,10-Methenyltetrahydrofolate. 5,10-Methylenetetrahydrofolate + NADP+ <=> 5,10-Methenyltetrahydrofolate + NADPH (R01220, EC 1.5.1.5). Catalysed by methylenetetrahydrofolate dehydrogenase (NADP+) / methenyltetrahydrofolate cyclohydrolase: CGQ24_15650.
3. 5,10-Methenyltetrahydrofolate <=> 10-Formyltetrahydrofolate. 5,10-Methenyltetrahydrofolate + H2O <=> 10-Formyltetrahydrofolate + H+ (R01655, EC 3.5.4.9). Catalysed by methylenetetrahydrofolate dehydrogenase (NADP+) / methenyltetrahydrofolate cyclohydrolase: CGQ24_15650.
4. 10-Formyltetrahydrofolate <=> Tetrahydrofolate. Tetrahydrofolate + Formate + ATP <=> ADP + Orthophosphate + 10-Formyltetrahydrofolate (R00943, EC 6.3.4.3). Catalysed by formate--tetrahydrofolate ligase: CGQ24_00515.

Reaction sequence 32
1. alpha-D-Glucose <=> alpha-D-Glucose 6-phosphate. Reaction R01786 (CGQ24_04385, CGQ24_14605, CGQ24_16535), as in step 1 of reaction sequence 6. Alternatively: Reaction R02189 (CGQ24_07875), as in step 1 of reaction sequence 6.
2. alpha-D-Glucose 6-phosphate <=> D-Glucose 1-phosphate. D-Glucose 1-phosphate <=> alpha-D-Glucose 6-phosphate (R00959, EC 5.4.2.2). Catalysed by phosphoglucomutase: CGQ24_00180.
3. D-Glucose 1-phosphate <=> UDP-glucose. UTP + D-Glucose 1-phosphate <=> Diphosphate + UDP-glucose (R00289, EC 2.7.7.9). Catalysed by UTP--glucose-1-phosphate uridylyltransferase: galU (CGQ24_11720).

Reaction sequence 33
1. Choline <=> Betaine aldehyde. Choline + Oxygen <=> Betaine aldehyde + Hydrogen peroxide (R01022, EC 1.1.3.17). Catalysed by choline oxidase: CGQ24_15495.
2. Betaine aldehyde <=> Betaine. Betaine aldehyde + NAD+ + H2O <=> Betaine + NADH + 2 H+ (R02565, EC 1.2.1.8). Catalysed by betaine-aldehyde dehydrogenase: CGQ24_04980, CGQ24_15500. Alternatively: Betaine aldehyde + NADP+ + H2O <=> Betaine + NADPH + 2 H+ (R02566, EC 1.2.1.8). Catalysed by betaine-aldehyde dehydrogenase: CGQ24_04980, CGQ24_15500. Alternatively: Betaine aldehyde + Oxygen + H2O <=> Betaine + Hydrogen peroxide (R08211, EC 1.1.3.17). Catalysed by choline oxidase: CGQ24_15495.

Reaction sequence 34
1. Glycine + Lipoylprotein <=> [Protein]-S8-aminomethyldihydrolipoyllysine + CO2 (R03425, EC 1.4.4.2). Catalysed by glycine cleavage system P protein (glycine dehydrogenase): gcvP (CGQ24_04920).
2. [Protein]-S8-aminomethyldihydrolipoyllysine + Tetrahydrofolate <=> Dihydrolipoylprotein + 5,10-Methylenetetrahydrofolate + Ammonia (R04125, EC 2.1.2.10). Catalysed by glycine cleavage system T protein (aminomethyltransferase): gcvT (CGQ24_04925).
3. Dihydrolipoylprotein <=> Lipoylprotein. Dihydrolipoylprotein + NAD+ <=> Lipoylprotein + NADH + H+ (R03815, EC 1.8.1.4). Catalysed by dihydrolipoyl dehydrogenase: lpdA.
4. From the substrate of step 2: Glycine + Tetrahydrofolate <=> Ammonia + 5,10-Methylenetetrahydrofolate. Glycine + Tetrahydrofolate + NAD+ <=> 5,10-Methylenetetrahydrofolate + Ammonia + CO2 + NADH + H+ (R01221, EC 1.4.1.27). Catalysed by glycine cleavage system P protein (glycine dehydrogenase): gcvP; dihydrolipoyl dehydrogenase: lpdA; glycine cleavage system T protein (aminomethyltransferase): gcvT; glycine cleavage system H protein: gcvH (CGQ24_04930).

Reaction sequence 35
1. D-Galactose <=> alpha-D-Galactose (R10619, EC 5.1.3.3). Catalysed by aldose 1-epimerase: CGQ24_08705.
2. alpha-D-Galactose <=> alpha-D-Galactose 1-phosphate. ATP + alpha-D-Galactose <=> ADP + alpha-D-Galactose 1-phosphate (R01092, EC 2.7.1.6). Catalysed by galactokinase: galK (CGQ24_04210).
3. alpha-D-Galactose 1-phosphate + UDP-glucose <=> UDP-alpha-D-galactose + D-Glucose 1-phosphate. UDP-glucose + alpha-D-Galactose 1-phosphate <=> D-Glucose 1-phosphate + UDP-alpha-D-galactose (R00955, EC 2.7.7.12). Catalysed by UDPglucose--hexose-1-phosphate uridylyltransferase: galT (CGQ24_04215).
4. UDP-alpha-D-galactose <=> UDP-glucose. UDP-glucose <=> UDP-alpha-D-galactose (R00291, EC 5.1.3.2). Catalysed by UDP-glucose 4-epimerase: galE (CGQ24_11840).

Reaction sequence 36
1. 3-Methyl-2-oxobutanoic acid + Acetyl-CoA <=> alpha-Isopropylmalate. alpha-Isopropylmalate + CoA <=> Acetyl-CoA + 3-Methyl-2-oxobutanoic acid + H2O (R01213, EC 2.3.3.13). Catalysed by 2-isopropylmalate synthase: leuA (CGQ24_10015).
2. alpha-Isopropylmalate => (2R,3S)-3-Isopropylmalate. alpha-Isopropylmalate <=> 2-Isopropylmaleate + H2O (R03968, EC 4.2.1.33). Catalysed by 3-isopropylmalate/(R)-2-methylmalate dehydratase large subunit: leuC (CGQ24_11790); 3-isopropylmalate/(R)-2-methylmalate dehydratase small subunit: leuD (CGQ24_11785). Then: (2R,3S)-3-Isopropylmalate <=> 2-Isopropylmaleate + H2O (R04001, EC 4.2.1.33). Catalysed by 3-isopropylmalate/(R)-2-methylmalate dehydratase large subunit: leuC; 3-isopropylmalate/(R)-2-methylmalate dehydratase small subunit: leuD.
3. (2R,3S)-3-Isopropylmalate <=> 4-Methyl-2-oxopentanoate. (2R,3S)-3-Isopropylmalate + NAD+ <=> (2S)-2-Isopropyl-3-oxosuccinate + NADH + H+ (R04426, EC 1.1.1.85). Catalysed by 3-isopropylmalate dehydrogenase: CGQ24_11880. Then: 4-Methyl-2-oxopentanoate + CO2 <=> (2S)-2-Isopropyl-3-oxosuccinate (R01652). Non-enzymatic.

Reaction sequence 37
1. Octanoyl-[acp] <=> [Lipoyl-carrier protein E2]-N6-octanoyl-L-lysine. Octanoyl-[acp] + Lipoyl-carrier protein E2 <=> [Lipoyl-carrier protein E2]-N6-octanoyl-L-lysine + Acyl-carrier protein (R12427, EC 2.3.1.181). Catalysed by lipoyl(octanoyl) transferase: CGQ24_07930.
2. [Lipoyl-carrier protein E2]-N6-octanoyl-L-lysine <=> Enzyme N6-(dihydrolipoyl)lysine. [Lipoyl-carrier protein E2]-N6-octanoyl-L-lysine + [Fe-S] cluster scaffold protein carrying a [4Fe-4S]2+ cluster + 2 S-Adenosyl-L-methionine + 2 Reduced [2Fe-2S] ferredoxin + 8 H+ <=> Enzyme N6-(dihydrolipoyl)lysine + [Fe-S] cluster scaffold protein + 2 Hydrogen sulfide + 4 Fe2+ + 2 L-Methionine + 2 5'-Deoxyadenosine + 2 Oxidized [2Fe-2S] ferredoxin (R12423, EC 2.8.1.8). Catalysed by lipoyl synthase: lipA (CGQ24_07925).

Name of this pathway: Metabolic pathways - Arthrobacter sp. 7749
KEGG pathway artq01100
